One subsystem of KBase model GCF_001050475.1, a genome-scale metabolic model of Companilactobacillus ginsenosidimutans: 3 reactions and 3 genes.
The model file names no subsystems; reactions are grouped by the subsystem or pathway that their identifiers have in BiGG, VMH, KEGG or MetaCyc, so a group may be only a fragment of its pathway.

reaction | equation | compartment | EC | gene rule | PMID
1D-myo-Inositol 1-phosphate phosphohydrolase | H2O + Inositol 1-phosphate => Phosphate + L-Inositol | cytosol | 3.1.3.25 | ABM34_RS00650 and ABM34_RS01985 | -
1D-myo-Inositol 4-phosphate phosphohydrolase | H2O + Inositol 4-phosphate => Phosphate + L-Inositol | cytosol | 3.1.3.25 | ABM34_RS00650 and ABM34_RS01985 | -
2,4,6/3,5-Pentahydroxycyclohexanone hydro-lyase | 2-Inosose => H2O + DKDI | cytosol | 4.2.1.44 | ABM34_RS10240 | -

Subsystem: Inositol phosphate metabolism